One subsystem of EMBL GEMs Clostridium beijerinckii NCIMB 14988, a genome-scale metabolic model of Clostridium beijerinckii NCIMB 14988: 11 reactions and 2 genes.
The model file names no subsystems; reactions are grouped by the subsystem or pathway that their identifiers have in BiGG, VMH, KEGG or MetaCyc, so a group may be only a fragment of its pathway.

reaction | equation | compartment | EC | gene rule | PMID
Ketogluconate transport via diffusion  extracellular to periplasm | 2-Dehydro-D-gluconate [extracellular space] <=> 2-Dehydro-D-gluconate [periplasm] | several | - | - | -
4-hydroxybenzaldehyde transport via diffusion (extracellular to periplasm) | 4-Hydroxybenzaldehyde [extracellular space] <=> 4-Hydroxybenzaldehyde [periplasm] | several | - | KDJ94_RS08475 | -
Arsenate transporter (extracellular to periplasm) | Arsenate [extracellular space] <=> Arsenate [periplasm] | several | - | KDJ94_RS08475 | -
Benzaldehyde transport via diffusion (Extra-organism to periplasm) | Benzaldehyde [periplasm] <=> Benzaldehyde [extracellular space] | several | - | KDJ94_RS08475 | -
Cromate transport via diffusion (extracellular to periplasm) | Chromate [extracellular space] <=> Chromate [periplasm] | several | - | KDJ94_RS08475 | -
Guanine transport via diffusion (extracellular to periplasm) | Guanine [extracellular space] <=> Guanine [periplasm] | several | - | KDJ94_RS08475 | -
4-hydroxyphenylacetate transport via diffusion (extracellular to periplasm) | 4-Hydroxyphenylacetate [extracellular space] <=> 4-Hydroxyphenylacetate [periplasm] | several | - | WP_041900365.1 | -
Oxalate:Formate antiporter (extracellular to periplasm) | Oxalate [extracellular space] <=> Oxalate [periplasm] | several | - | KDJ94_RS08475 | -
Protoheme transport irreversible out via diffusion (periplasm to extracellular) | Protoheme [periplasm] => Protoheme [extracellular space] | several | - | - | -
Salmochelin S4 Fe III transport via ton system extracellular | H+ [periplasm] + Salmochelin-S4-Fe-III [extracellular space] => H+ [cytosol] + Salmochelin-S4-Fe-III [periplasm] | several | - | - | -
Toluene  outer membrane porin transport | Toluene [extracellular space] <=> Toluene [periplasm] | several | - | KDJ94_RS08475 | -

Genes: KDJ94_RS08475, WP_041900365.1

Subsystem: Transport, Outer Membrane